AGORA2 Enterococcus durans ATCC 6056: Pentose phosphate pathway
Organism: Enterococcus durans ATCC 6056
20 reactions and 27 genes.

1. Deoxyribokinase, EC 2.7.1.15
   ATP + 2-deoxy-D-ribose -> 2-deoxy-D-ribose 5-phosphate(2-) + ADP + proton  (cytosol)
   Genes: g.29871.CDS.436
   Rhea 30874; KEGG R02750; MetaNetX MNXR97781

2. 2-Deoxy-D-ribose-5-phosphate acetaldehyde-lyase, EC 4.1.2.4
   2-deoxy-D-ribose 5-phosphate(2-) <-> Acetaldehyde + Glyceraldehyde 3-phosphate  (cytosol)
   Genes: g.29871.CDS.698
   MetaNetX MNXR50871

3. 2-dehydro-3-deoxy-D-gluconate-6-phosphate, EC 4.1.2.14
   2-Dehydro-3-deoxy-D-gluconate 6-phosphate <-> Glyceraldehyde 3-phosphate + Pyruvate  (cytosol)
   Genes: 1140001.4.262_1.peg or 1140001.4.958_1.peg
   MetaNetX MNXR55318

4. Transketolase, EC 2.2.1.1
   alpha-D-Ribose 5-phosphate + D-xylulose 5-phosphate(2-) <-> Glyceraldehyde 3-phosphate + Sedoheptulose 7-phosphate  (cytosol)
   Genes: 1140001.4.2393_42.peg
   MetaNetX MNXR104868

5. Transketolase, EC 2.2.1.1
   D-Erythrose 4-phosphate + D-xylulose 5-phosphate(2-) <-> D-Fructose 6-phosphate + Glyceraldehyde 3-phosphate  (cytosol)
   Genes: 1140001.4.2393_42.peg
   KEGG R01830; MetaNetX MNXR104869

6. ATPSedoheptulose 7-phosphate 1-phosphotransferase, EC 2.7.1.11
   ATP + Sedoheptulose 7-phosphate -> ADP + proton + Sedoheptulose 1,7-bisphosphate  (cytosol)
   Genes: g.29871.CDS.3 or (g.29871.CDS.553 or g.29871.CDS.955 or g.29871.CDS.1497 or g.29871.CDS.104)
   MetaNetX MNXR4174

7. Sedoheptulose 1,7-bisphosphate D-glyceraldehyde-3-phosphate-lyase, EC 4.1.2.13
   Sedoheptulose 1,7-bisphosphate <-> Dihydroxyacetone phosphate + D-Erythrose 4-phosphate  (cytosol)
   Genes: g.29871.CDS.40 or g.29871.CDS.1165
   MetaNetX MNXR2186

8. 2-Deoxy-D-Ribose 1-Phosphate 1, 5-Phosphomutase Ec:5.4.2.7
   2-Deoxy-D-ribose 1-phosphate <-> 2-deoxy-D-ribose 5-phosphate(2-)  (cytosol)
   Genes: g.29871.CDS.563
   MetaNetX MNXR4396

9. beta-D-Glucose-6-phosphateNADP+ 1-oxoreductase, EC 1.1.1.49
   beta-D-glucose 6-phosphate + Nicotinamide adenine dinucleotide phosphate <-> 6-phospho-D-glucono-1,5-lactone + proton + Nicotinamide adenine dinucleotide phosphate - reduced  (cytosol)
   Genes: 1140001.4.775_46.peg
   MetaNetX MNXR2456

10. 6-Phosphogluconolactonase, EC 3.1.1.31
   6-phospho-D-glucono-1,5-lactone + Water -> 6-Phospho-D-gluconate + proton  (cytosol)
   Genes: 1140001.4.491_32.peg
   Rhea 12559; KEGG R02035; MetaNetX MNXR102539

11. Phosphogluconate Dehydrogenase, EC 1.1.1.351, 1.1.1.44
   6-Phospho-D-gluconate + Nicotinamide adenine dinucleotide phosphate -> Carbon dioxide + Nicotinamide adenine dinucleotide phosphate - reduced + D-ribulose 5-phosphate(2-)  (cytosol)
   Genes: 1140001.4.919_18.peg
   Rhea 10119; KEGG R01528; MetaNetX MNXR100389

12. Ribulose 5-Phosphate 3-Epimerase, EC 5.1.3.1
   D-ribulose 5-phosphate(2-) <-> D-xylulose 5-phosphate(2-)  (cytosol)
   Genes: g.29871.CDS.2522 or g.29871.CDS.670
   KEGG R01529; MetaNetX MNXR104083

13. Ribose-5-Phosphate Isomerase, EC 5.3.1.6
   alpha-D-Ribose 5-phosphate <-> D-ribulose 5-phosphate(2-)  (cytosol)
   Genes: 1140001.4.85_39.peg
   MetaNetX MNXR104084

14. glucose 6-phosphate dehydrogenase
   D-Glucose 6-phosphate + Nicotinamide adenine dinucleotide phosphate -> 6-phospho-D-glucono-1,5-lactone + proton + Nicotinamide adenine dinucleotide phosphate - reduced  (cytosol)
   Genes: 1140001.4.775_46.peg

15. gluconokinase, EC 2.7.1.12
   ATP + D-gluconate -> 6-Phospho-D-gluconate + ADP + proton  (cytosol)
   Genes: g.29871.CDS.2743 or g.29871.CDS.2743
   Rhea 19436; KEGG R01737; MetaNetX MNXR100390

16. beta-D-Glucose:NAD+ 1-oxoreductase, EC 1.1.1.47
   beta D-glucose + Nicotinamide adenine dinucleotide <-> Gluconolactone + proton + Nicotinamide adenine dinucleotide - reduced  (cytosol)
   Genes: 1140001.4.1931_16.peg or 1140001.4.2173_16.peg
   MetaNetX MNXR14840

17. beta-D-Glucose:NADP+ 1-oxoreductase, EC 1.1.1.47
   beta D-glucose + Nicotinamide adenine dinucleotide phosphate <-> Gluconolactone + proton + Nicotinamide adenine dinucleotide phosphate - reduced  (cytosol)
   Genes: 1140001.4.1931_16.peg or 1140001.4.2173_16.peg
   MetaNetX MNXR6068

18. Phosphopentomutase, EC 5.4.2.-, 5.4.2.2, 5.4.2.7
   alpha-D-Ribose 1-phosphate <-> alpha-D-Ribose 5-phosphate  (cytosol)
   Genes: g.29871.CDS.563 or (g.29871.CDS.1729 or g.29871.CDS.213 or g.29871.CDS.183)
   MetaNetX MNXR103115

19. Phosphoribosylpyrophosphate Synthetase, EC 2.7.6.1
   ATP + alpha-D-Ribose 5-phosphate <-> AMP + proton + 5-Phospho-alpha-D-ribose 1-diphosphate  (cytosol)
   Genes: g.29871.CDS.637 or g.29871.CDS.2328
   MetaNetX MNXR103215

20. Ribokinase, EC 2.7.1.15
   ATP + D-ribose -> ADP + proton + alpha-D-Ribose 5-phosphate  (cytosol)
   Genes: g.29871.CDS.436
   MetaNetX MNXR103431